Pathway: Metabolic pathways - Campylobacter corcagiensis (part 5 of 5)
KEGG pathway ccor01100
Organism: Campylobacter corcagiensis (Prokaryotes > Bacteria > Campylobacterota > Campylobacter)
Projected from a reference pathway through KEGG orthologs, so not all of it need apply to this organism.

[Further reactions]
* meso-2,6-Diaminoheptanedioate <=> UDP-N-acetylmuramoyl-L-alanyl-gamma-D-glutamyl-meso-2,6-diaminopimelate. ATP + UDP-N-acetylmuramoyl-L-alanyl-D-glutamate + meso-2,6-Diaminoheptanedioate <=> ADP + Orthophosphate + UDP-N-acetylmuramoyl-L-alanyl-gamma-D-glutamyl-meso-2,6-diaminopimelate (R02788, EC 6.3.2.13). Catalysed by UDP-N-acetylmuramoyl-L-alanyl-D-glutamate--2,6-diaminopimelate ligase: murE (CCORG_1609).
* UDP-N-acetylmuramoyl-L-alanyl-gamma-D-glutamyl-meso-2,6-diaminopimelate <=> UDP-N-acetylmuramoyl-L-alanyl-D-glutamyl-6-carboxy-L-lysyl-D-alanyl-D-alanine. ATP + UDP-N-acetylmuramoyl-L-alanyl-gamma-D-glutamyl-meso-2,6-diaminopimelate + D-Alanyl-D-alanine <=> ADP + Orthophosphate + UDP-N-acetylmuramoyl-L-alanyl-D-glutamyl-6-carboxy-L-lysyl-D-alanyl-D-alanine (R04617, EC 6.3.2.10). Catalysed by UDP-N-acetylmuramoyl-tripeptide--D-alanyl-D-alanine ligase: murF (CCORG_0804).
* UDP-N-acetylmuramoyl-L-alanyl-D-glutamyl-6-carboxy-L-lysyl-D-alanyl-D-alanine <=> Undecaprenyl-diphospho-N-acetylmuramoyl-L-alanyl-D-glutamyl-meso-2,6-diaminopimeloyl-D-alanyl-D-alanine. UDP-N-acetylmuramoyl-L-alanyl-D-glutamyl-6-carboxy-L-lysyl-D-alanyl-D-alanine + di-trans,poly-cis-Undecaprenyl phosphate <=> UMP + Undecaprenyl-diphospho-N-acetylmuramoyl-L-alanyl-D-glutamyl-meso-2,6-diaminopimeloyl-D-alanyl-D-alanine (R05630, EC 2.7.8.13). Catalysed by phospho-N-acetylmuramoyl-pentapeptide-transferase: mraY (CCORG_0231).
* Undecaprenyl-diphospho-N-acetylmuramoyl-L-alanyl-D-glutamyl-meso-2,6-diaminopimeloyl-D-alanyl-D-alanine <=> Undecaprenyl-diphospho-N-acetylmuramoyl-(N-acetylglucosamine)-L-alanyl-D-glutamyl-meso-2,6-diaminopimeloyl-D-alanyl-D-alanine. Undecaprenyl-diphospho-N-acetylmuramoyl-L-alanyl-D-glutamyl-meso-2,6-diaminopimeloyl-D-alanyl-D-alanine + UDP-N-acetyl-alpha-D-glucosamine <=> Undecaprenyl-diphospho-N-acetylmuramoyl-(N-acetylglucosamine)-L-alanyl-D-glutamyl-meso-2,6-diaminopimeloyl-D-alanyl-D-alanine + UDP (R05032, EC 2.4.1.227). Catalysed by UDP-N-acetylglucosamine--N-acetylmuramyl-(pentapeptide) pyrophosphoryl-undecaprenol N-acetylglucosamine transferase: murG (CCORG_0757).
* D-Glucuronolactone <=> D-Glucarate. D-Glucuronolactone + NAD+ + 2 H2O <=> D-Glucarate + NADH + H+ (R02957, EC 1.2.1.3). Catalysed by aldehyde dehydrogenase (NAD+): aldB.
* Indole-3-acetaldehyde <=> Indole-3-acetate. Indole-3-acetaldehyde + NAD+ + H2O <=> Indole-3-acetate + NADH + H+ (R02678, EC 1.2.1.3). Catalysed by aldehyde dehydrogenase (NAD+): aldB.
* 3-Indoleacetonitrile <=> Indole-3-acetate. 3-Indoleacetonitrile + 2 H2O <=> Indole-3-acetate + Ammonia (R03093, EC 3.5.5.1). Catalysed by nitrilase: CCORG_0463.
* 3-Hydroxyanthranilate <=> Cinnavalininate. 2 3-Hydroxyanthranilate + 4 Oxygen <=> Cinnavalininate + 2 Superoxide + 2 Hydrogen peroxide + 2 H+ (R02670, EC 1.11.1.6). Catalysed by catalase: katA (CCORG_1578).
* Nicotinate D-ribonucleotide <=> Nicotinate. Nicotinate D-ribonucleotide + Diphosphate + ADP + Orthophosphate <=> Nicotinate + 5-Phospho-alpha-D-ribose 1-diphosphate + ATP + H2O + H+ (R01724, EC 6.3.4.21). Catalysed by nicotinate phosphoribosyltransferase: pncBI (CCORG_1545).
* Nicotinate <=> Nicotinamide. Nicotinamide + H2O <=> Nicotinate + Ammonia (R01268, EC 3.5.1.19). Catalysed by nicotinamidase/pyrazinamidase: pncA (CCORG_1563).
* Nicotinate D-ribonucleotide <=> Nicotinate D-ribonucleoside. Nicotinate D-ribonucleotide + H2O <=> Nicotinate D-ribonucleoside + Orthophosphate (R03346, EC 3.1.3.5). Catalysed by 5'/3'-nucleotidase: umpG.
* NAD+ <=> NADP+. ATP + NAD+ <=> ADP + NADP+ (R00104, EC 2.7.1.23). Catalysed by NAD+ kinase: ppnK (CCORG_0577).
* dGDP <=> dGTP. dGTP + Pyruvate <=> dGDP + Phosphoenolpyruvate (R01858, EC 2.7.1.40). Catalysed by pyruvate kinase: pykF.
* dGDP <=> dGMP. ATP + dGMP <=> ADP + dGDP (R02090, EC 2.7.4.8). Catalysed by guanylate kinase: gmk.
* L-Alanine <=> D-Alanine (R00401, EC 5.1.1.1). Catalysed by alanine racemase: alr (CCORG_1132).
* Formate <=> CO2. Formate + NAD+ <=> H+ + CO2 + NADH (R00519, EC 1.17.1.9). Catalysed by formate dehydrogenase major subunit: fdhA (CCORG_1475), fdhF (CCORG_1530); formate dehydrogenase iron-sulfur subunit: fdhB (CCORG_1474), fdhG (CCORG_1529); formate dehydrogenase subunit gamma: fdhC (CCORG_1473).
* D-Arginine <=> 5-Guanidino-2-oxopentanoate. D-Arginine + 2-Oxo acid <=> 5-Guanidino-2-oxopentanoate + D-Amino acid (R02924, EC 2.6.1.21). Catalysed by D-alanine transaminase: CCORG_1205.
* Indole <=> L-Tryptophan. L-Serine + Indole <=> L-Tryptophan + H2O (R00674, EC 4.2.1.20). Catalysed by tryptophan synthase alpha chain: trpA; tryptophan synthase beta chain: trpB.
* D-Gluconic acid <=> D-Glucono-1,5-lactone. D-Glucono-1,5-lactone + H2O <=> D-Gluconic acid (R01519, EC 3.1.1.17). Catalysed by gluconolactonase: CCORG_1478.
* O-Phospho-L-serine <=> L-Cysteine. O-Phospho-L-serine + Hydrogen sulfide <=> L-Cysteine + Orthophosphate (R07274, EC 2.5.1.47). Catalysed by cysteine synthase: cysK.
* Thiamine <=> 5-(2-Hydroxyethyl)-4-methylthiazole + 4-Amino-5-hydroxymethyl-2-methylpyrimidine. Thiamine + H2O <=> 4-Amino-5-hydroxymethyl-2-methylpyrimidine + 5-(2-Hydroxyethyl)-4-methylthiazole + H+ (R02133, EC 3.5.99.2). Catalysed by thiaminase (transcriptional activator TenA): tenA (CCORG_0473).
* 4-Amino-5-aminomethyl-2-methylpyrimidine <=> 4-Amino-5-hydroxymethyl-2-methylpyrimidine. 4-Amino-5-aminomethyl-2-methylpyrimidine + H2O <=> 4-Amino-5-hydroxymethyl-2-methylpyrimidine + Ammonia (R09993, EC 3.5.99.2). Catalysed by thiaminase (transcriptional activator TenA): tenA.
* dTTP <=> dTMP. dTTP + H2O <=> dTMP + Diphosphate (R11323, EC 3.6.1.-). Catalysed by nucleoside triphosphate pyrophosphatase: maf.
* Thymidine <=> dTMP. dTMP + H2O <=> Thymidine + Orthophosphate (R01569, EC 3.1.3.5). Catalysed by 5'/3'-nucleotidase: umpG.
* Biotin <=> Biotinyl-5'-AMP. ATP + Biotin <=> Diphosphate + Biotinyl-5'-AMP (R01074, EC 6.3.4.15). Catalysed by BirA family transcriptional regulator, biotin operon repressor / biotin---[acetyl-CoA-carboxylase] ligase: birA (CCORG_1412).
* Biotinyl-5'-AMP <=> Holo-[carboxylase]. Biotinyl-5'-AMP + Apo-[carboxylase] <=> AMP + Holo-[carboxylase] (R05145, EC 6.3.4.15). Catalysed by BirA family transcriptional regulator, biotin operon repressor / biotin---[acetyl-CoA-carboxylase] ligase: birA.
* Urea <=> HCO3-. Urea + 2 H2O <=> HCO3- + 2 Ammonia (R13420, EC 3.5.1.5). Catalysed by urease subunit alpha: ureC (CCORG_0911); urease subunit beta: ureB2 (CCORG_0912); urease subunit gamma: ureA2 (CCORG_0913).
* HCO3- <=> CO2. HCO3- + H+ <=> CO2 + H2O (R10092, EC 4.2.1.1). Catalysed by carbonic anhydrase: canB (CCORG_1660).
* Reduced FMN <=> Prenylated FMNH2. Dimethylallyl phosphate + Reduced FMN <=> Prenylated FMNH2 + Orthophosphate (R11225, EC 2.5.1.129). Catalysed by flavin prenyltransferase: ubiX.
* Molybdoenzyme molybdenum cofactor <=> Guanylyl molybdenum cofactor. Molybdoenzyme molybdenum cofactor + GTP <=> Guanylyl molybdenum cofactor + Diphosphate (R11581, EC 2.7.7.77). Catalysed by molybdenum cofactor guanylyltransferase: mobA (CCORG_0169).
* Propanoate <=> Propanoyl phosphate. ATP + Propanoate <=> ADP + Propanoyl phosphate (R01353, EC 2.7.2.1). Catalysed by acetate kinase: ackA.
* myo-Inositol 4-phosphate <=> myo-Inositol. myo-Inositol 4-phosphate + H2O <=> myo-Inositol + Orthophosphate (R01186, EC 3.1.3.25). Catalysed by myo-inositol-1(or 4)-monophosphatase: CCORG_0359.
* Agmatine <=> N-Carbamoylputrescine. Agmatine + H2O <=> N-Carbamoylputrescine + Ammonia (R01416, EC 3.5.3.12). Catalysed by agmatine deiminase: aguA (CCORG_1274).
* N-Carbamoylputrescine <=> Putrescine. N-Carbamoylputrescine + H2O <=> Putrescine + CO2 + Ammonia (R01152, EC 3.5.1.53). Catalysed by N-carbamoylputrescine amidase: aguB (CCORG_1272).
* 4-Aminobutyraldehyde <=> 4-Aminobutanoate. 4-Aminobutyraldehyde + NADP+ + H2O <=> 4-Aminobutanoate + NADPH + H+ (R01986, EC 1.2.1.3). Catalysed by aldehyde dehydrogenase (NAD+): aldB.
* 4-Aminobutyraldehyde <=> 4-Aminobutanoate. 4-Aminobutyraldehyde + NAD+ + H2O <=> 4-Aminobutanoate + NADH + H+ (R02549, EC 1.2.1.3). Catalysed by aldehyde dehydrogenase (NAD+): aldB.
* Carboxyspermidine <=> Spermidine. Carboxyspermidine <=> Spermidine + CO2 (R09081, EC 4.1.1.96). Catalysed by carboxynorspermidine decarboxylase: nspC.
* Agmatine <=> N1-[(S)-3-amino-3-carboxypropyl]agmatine. N1-[(S)-3-amino-3-carboxypropyl]agmatine + NADP+ + H2O <=> Agmatine + L-Aspartate 4-semialdehyde + NADPH + H+ (R13291, EC 1.5.1.55). Catalysed by carboxyaminopropylagmatine dehydrogenase: CCORG_1521.
* N1-[(S)-3-amino-3-carboxypropyl]agmatine <=> N1-(3-Aminopropyl)agmatine. N1-[(S)-3-amino-3-carboxypropyl]agmatine <=> N1-(3-Aminopropyl)agmatine + CO2 (R13284, EC 4.1.1.127). Catalysed by carboxyaminopropylagmatine decarboxylase: nspC.
* 3'-Phosphoadenylyl sulfate <=> Adenylyl sulfate. 3'-Phosphoadenylyl sulfate + H2O <=> Adenylyl sulfate + Orthophosphate (R00508, EC 3.1.3.7). Catalysed by 3'(2'), 5'-bisphosphate nucleotidase: cysQ (CCORG_1556); bifunctional oligoribonuclease and PAP phosphatase NrnA: CCORG_0343.
* sn-Glycerol 3-phosphate <=> Glycerone phosphate. sn-Glycerol 3-phosphate + NAD+ <=> Glycerone phosphate + NADH + H+ (R00842, EC 1.1.1.94). Catalysed by glycerol-3-phosphate dehydrogenase (NAD(P)+): gpsA (CCORG_0967).
* sn-Glycerol 3-phosphate <=> Glycerone phosphate. sn-Glycerol 3-phosphate + NADP+ <=> Glycerone phosphate + NADPH + H+ (R00844, EC 1.1.1.94). Catalysed by glycerol-3-phosphate dehydrogenase (NAD(P)+): gpsA.
* sn-Glycerol 3-phosphate <=> 1-Acyl-sn-glycerol 3-phosphate. Acyl phosphate + sn-Glycerol 3-phosphate <=> 1-Acyl-sn-glycerol 3-phosphate + Orthophosphate (R12241, EC 2.3.1.275). Catalysed by acyl phosphate:glycerol-3-phosphate acyltransferase: plsY (CCORG_0209).
* 1-Organyl-2-lyso-sn-glycero-3-phosphocholine <=> 1-Radyl-2-acyl-sn-glycero-3-phosphocholine. 1-Radyl-2-acyl-sn-glycero-3-phosphocholine + H2O <=> 1-Organyl-2-lyso-sn-glycero-3-phosphocholine + Carboxylate (R07387, EC 3.1.1.4). Catalysed by phospholipase A1/A2: pldA.
* 1,2-Diacyl-sn-glycerol <=> Phosphatidate. ATP + 1,2-Diacyl-sn-glycerol <=> ADP + Phosphatidate (R02240, EC 2.7.1.107). Catalysed by diacylglycerol kinase (ATP): dgkA (CCORG_0472).
* 1-Aminocyclopropane-1-carboxylate <=> 2-Oxobutanoate. 1-Aminocyclopropane-1-carboxylate + H2O <=> 2-Oxobutanoate + Ammonia (R00997, EC 3.5.99.7). Catalysed by 1-aminocyclopropane-1-carboxylate deaminase: acd (CCORG_1000).
* CDP-diacylglycerol <=> Phosphatidylglycerophosphate. CDP-diacylglycerol + sn-Glycerol 3-phosphate <=> CMP + Phosphatidylglycerophosphate (R01801, EC 2.7.8.5). Catalysed by CDP-diacylglycerol---glycerol-3-phosphate 3-phosphatidyltransferase: pgsA (CCORG_0773).
* Phosphatidylglycerophosphate <=> Phosphatidylglycerol. Phosphatidylglycerophosphate + H2O <=> Phosphatidylglycerol + Orthophosphate (R02029, EC 3.1.3.27). Catalysed by phosphatidylglycerophosphatase A: pgpA (CCORG_1320).
* Cardiolipin <=> Phosphatidylglycerol. 2 Phosphatidylglycerol <=> Cardiolipin + Glycerol (R07390, EC 2.7.8.-). Catalysed by cardiolipin synthase A/B: CCORG_1522.
* D-Glucose 6-phosphate <=> D-Fructose 6-phosphate (R00771, EC 5.3.1.9). Catalysed by glucose-6-phosphate isomerase: pgi.
* D-Ornithine <=> 5-Amino-2-oxopentanoic acid. D-Ornithine + 2-Oxo acid <=> 5-Amino-2-oxopentanoic acid + D-Amino acid (R02459, EC 2.6.1.21). Catalysed by D-alanine transaminase: CCORG_1205.
* Cys-Gly <=> Glycine + L-Cysteine. Cys-Gly + H2O <=> L-Cysteine + Glycine (R00899, EC 3.4.11.1, 3.4.13.-). Catalysed by leucyl aminopeptidase: CCORG_1101; dipeptidase D: pepD (CCORG_1007).
* R-S-Cysteinylglycine <=> S-Substituted L-cysteine. R-S-Cysteinylglycine + H2O <=> S-Substituted L-cysteine + Glycine (R04951, EC 3.4.11.1, 3.4.13.-). Catalysed by leucyl aminopeptidase: CCORG_1101; dipeptidase D: pepD.
* L-Fuculose 1-phosphate <=> Glycerone phosphate. L-Fuculose 1-phosphate <=> Glycerone phosphate + (S)-Lactaldehyde (R02262, EC 4.1.2.17). Catalysed by L-fuculose-phosphate aldolase: CCORG_1210.
* Nitroalkane <=> Nitrite. Ethylnitronate + Oxygen + Reduced FMN <=> Acetaldehyde + Nitrite + FMN + H2O (R00025, EC 1.13.12.16). Catalysed by nitronate monooxygenase: npd (CCORG_0567).
* L-Asparagine <=> L-Aspartate. L-Asparagine + H2O <=> L-Aspartate + Ammonia (R00485, EC 3.5.1.1). Catalysed by L-asparaginase: ansB1 (CCORG_0024), ansB2 (CCORG_1704).
* Nitrile <=> Ammonia. Nitrile + 2 H2O <=> Carboxylate + Ammonia (R00540, EC 3.5.5.1). Catalysed by nitrilase: CCORG_0463.
* ITP <=> IMP. ITP + H2O <=> IMP + Diphosphate (R00720, EC 3.6.1.66). Catalysed by XTP/dITP diphosphohydrolase: CCORG_1503.
* ITP <=> IDP. ATP + IDP <=> ADP + ITP (R00722, EC 2.7.4.6). Catalysed by nucleoside-diphosphate kinase: ndk.
* O-Acetyl-L-homoserine <=> L-Homocysteine. O-Acetyl-L-homoserine + Hydrogen sulfide <=> L-Homocysteine + Acetate (R01287, EC 2.5.1.49). Catalysed by O-acetylhomoserine (thiol)-lyase: metY.
* Acyl-[acyl-carrier protein] <=> trans-2,3-Dehydroacyl-[acyl-carrier protein]. Acyl-[acyl-carrier protein] + NADP+ <=> trans-2,3-Dehydroacyl-[acyl-carrier protein] + NADPH + H+ (R01404, EC 1.3.1.10). Catalysed by enoyl-[acyl-carrier protein] reductase I: fabI.
* Deoxycytidine <=> dCMP. dCMP + H2O <=> Deoxycytidine + Orthophosphate (R01664, EC 3.1.3.5). Catalysed by 5'/3'-nucleotidase: umpG.
* (R)-S-Lactoylglutathione <=> (R)-Lactate. (R)-S-Lactoylglutathione + H2O <=> Glutathione + (R)-Lactate (R01736, EC 3.1.2.6). Catalysed by hydroxyacylglutathione hydrolase: CCORG_1010.
* O-Acetyl-L-homoserine <=> L-Homoserine. Acetyl-CoA + L-Homoserine <=> CoA + O-Acetyl-L-homoserine (R01776, EC 2.3.1.31). Catalysed by homoserine O-acetyltransferase/O-succinyltransferase: metX.
* O-Acetyl-L-homoserine <=> L-Homocysteine. O-Acetyl-L-homoserine + Thiosulfate + Thioredoxin + H+ <=> L-Homocysteine + Sulfite + Thioredoxin disulfide + Acetate (R02026). Catalysed by O-acetylhomoserine (thiol)-lyase: metY.
* Imidazole-4-acetaldehyde <=> Imidazole-4-acetate. Imidazole-4-acetaldehyde + NAD+ + H2O <=> Imidazole-4-acetate + NADH + H+ (R04065, EC 1.2.1.3). Catalysed by aldehyde dehydrogenase (NAD+): aldB.
* Arachidonate <=> Phosphatidylcholine. Phosphatidylcholine + H2O <=> 1-Acyl-sn-glycero-3-phosphocholine + Arachidonate (R01317, EC 3.1.1.4). Catalysed by phospholipase A1/A2: pldA.
* Nicotinamide-beta-riboside <=> Nicotinamide D-ribonucleotide. Nicotinamide D-ribonucleotide + H2O <=> Nicotinamide-beta-riboside + Orthophosphate (R02323, EC 3.1.3.5). Catalysed by 5'/3'-nucleotidase: umpG.
* Nicotinamide D-ribonucleotide <=> NAD+. ATP + Nicotinamide D-ribonucleotide <=> Diphosphate + NAD+ (R00137, EC 2.7.7.18). Catalysed by nicotinate-nucleotide adenylyltransferase: nadD_rsfS.
* Nicotinamide D-ribonucleotide <=> Nicotinate D-ribonucleotide. Nicotinamide D-ribonucleotide + H2O <=> Nicotinate D-ribonucleotide + Ammonia (R02322, EC 3.5.1.42). Catalysed by nicotinamide-nucleotide amidase: pncC (CCORG_0457).
* Deoxyuridine <=> dUMP. dUMP + H2O <=> Deoxyuridine + Orthophosphate (R02102, EC 3.1.3.5). Catalysed by 5'/3'-nucleotidase: umpG.
* beta-D-Fructose 6-phosphate <=> alpha-D-Glucose 6-phosphate. alpha-D-Glucose 6-phosphate <=> beta-D-Fructose 6-phosphate (R02740, EC 5.3.1.9). Catalysed by glucose-6-phosphate isomerase: pgi.
* 3-Oxoacyl-[acyl-carrier protein] <=> (3R)-3-Hydroxyacyl-[acyl-carrier protein]. (3R)-3-Hydroxyacyl-[acyl-carrier protein] + NADP+ <=> 3-Oxoacyl-[acyl-carrier protein] + NADPH + H+ (R02767, EC 1.1.1.100). Catalysed by 3-oxoacyl-[acyl-carrier protein] reductase: fabG.
* (3R)-3-Hydroxyacyl-[acyl-carrier protein] <=> trans-2,3-Dehydroacyl-[acyl-carrier protein]. (3R)-3-Hydroxyacyl-[acyl-carrier protein] <=> trans-2,3-Dehydroacyl-[acyl-carrier protein] + H2O (R10208, EC 4.2.1.59). Catalysed by 3-hydroxyacyl-[acyl-carrier-protein] dehydratase: fabZ.
* UDP-N-acetylmuramoyl-L-alanine <=> UDP-N-acetylmuramoyl-L-alanyl-D-glutamate. ATP + UDP-N-acetylmuramoyl-L-alanine + D-Glutamate <=> ADP + Orthophosphate + UDP-N-acetylmuramoyl-L-alanyl-D-glutamate (R02783, EC 6.3.2.9). Catalysed by UDP-N-acetylmuramoylalanine--D-glutamate ligase: murD (CCORG_0230).
* UDP-N-acetylmuramoyl-L-alanyl-gamma-D-glutamyl-L-lysine <=> UDPMurNAc(oyl-L-Ala-D-gamma-Glu-L-Lys-D-Ala-D-Ala). ATP + UDP-N-acetylmuramoyl-L-alanyl-gamma-D-glutamyl-L-lysine + D-Alanyl-D-alanine <=> ADP + Orthophosphate + UDPMurNAc(oyl-L-Ala-D-gamma-Glu-L-Lys-D-Ala-D-Ala) (R04573, EC 6.3.2.10). Catalysed by UDP-N-acetylmuramoyl-tripeptide--D-alanyl-D-alanine ligase: murF.
* UDPMurNAc(oyl-L-Ala-D-gamma-Glu-L-Lys-D-Ala-D-Ala) <=> MurAc(oyl-L-Ala-D-gamma-Glu-L-Lys-D-Ala-D-Ala)-diphospho-undecaprenol. UDPMurNAc(oyl-L-Ala-D-gamma-Glu-L-Lys-D-Ala-D-Ala) + di-trans,poly-cis-Undecaprenyl phosphate <=> UMP + MurAc(oyl-L-Ala-D-gamma-Glu-L-Lys-D-Ala-D-Ala)-diphospho-undecaprenol (R05629, EC 2.7.8.13). Catalysed by phospho-N-acetylmuramoyl-pentapeptide-transferase: mraY.
* MurAc(oyl-L-Ala-D-gamma-Glu-L-Lys-D-Ala-D-Ala)-diphospho-undecaprenol <=> Undecaprenyl-diphospho-N-acetylmuramoyl-(N-acetylglucosamine)-L-alanyl-gamma-D-glutamyl-L-lysyl-D-alanyl-D-alanine. MurAc(oyl-L-Ala-D-gamma-Glu-L-Lys-D-Ala-D-Ala)-diphospho-undecaprenol + UDP-N-acetyl-alpha-D-glucosamine <=> Undecaprenyl-diphospho-N-acetylmuramoyl-(N-acetylglucosamine)-L-alanyl-gamma-D-glutamyl-L-lysyl-D-alanyl-D-alanine + UDP (R05662, EC 2.4.1.227). Catalysed by UDP-N-acetylglucosamine--N-acetylmuramyl-(pentapeptide) pyrophosphoryl-undecaprenol N-acetylglucosamine transferase: murG.
* XTP <=> Xanthosine 5'-phosphate. XTP + H2O <=> Xanthosine 5'-phosphate + Diphosphate (R02720, EC 3.6.1.66). Catalysed by XTP/dITP diphosphohydrolase: CCORG_1503.
* Pantetheine <=> Pantetheine 4'-phosphate. ATP + Pantetheine <=> ADP + Pantetheine 4'-phosphate (R02971, EC 2.7.1.33). Catalysed by type III pantothenate kinase: coaX.
* UDP-N-acetylmuramoyl-L-alanine <=> UDP-N-acetylmuramate. ATP + UDP-N-acetylmuramate + L-Alanine <=> ADP + Orthophosphate + UDP-N-acetylmuramoyl-L-alanine (R03193, EC 6.3.2.8). Catalysed by UDP-N-acetylmuramate--alanine ligase: murC (CCORG_0466).
* 4-Trimethylammoniobutanal <=> 4-Trimethylammoniobutanoate. 4-Trimethylammoniobutanal + NAD+ + H2O <=> 4-Trimethylammoniobutanoate + NADH + H+ (R03283, EC 1.2.1.3). Catalysed by aldehyde dehydrogenase (NAD+): aldB.
* 2',3'-Cyclic AMP <=> 3'-AMP. 2',3'-Cyclic AMP + H2O <=> 3'-AMP (R03537, EC 3.1.4.16). Catalysed by 2',3'-cyclic-nucleotide 2'-phosphodiesterase: CCORG_1140.
* 3'-AMP <=> Adenosine. 3'-AMP + H2O <=> Adenosine + Orthophosphate (R01562, EC 3.1.3.6). Catalysed by 5'/3'-nucleotidase: umpG.
* 2',3'-Cyclic UMP <=> 3'-UMP. 2',3'-Cyclic UMP + H2O <=> 3'-UMP (R03538, EC 3.1.4.16). Catalysed by 2',3'-cyclic-nucleotide 2'-phosphodiesterase: CCORG_1140.
* 3'-UMP <=> Uridine. 3'-UMP + H2O <=> Uridine + Orthophosphate (R01877, EC 3.1.3.6). Catalysed by 5'/3'-nucleotidase: umpG.
* Carbamate <=> Carbamoyl phosphate. ATP + Carbamate <=> ADP + Carbamoyl phosphate (R01395, EC 6.3.5.5). Catalysed by carbamoyl-phosphate synthase large subunit: carB.
* D-Allose 6-phosphate <=> D-Allulose 6-phosphate (R09030, EC 5.3.1.6). Catalysed by ribose 5-phosphate isomerase B: rpiB.
* Hydrogen selenide <=> Selenophosphoric acid. ATP + Hydrogen selenide + H2O <=> AMP + Selenophosphoric acid + Orthophosphate (R03595, EC 2.7.9.3). Catalysed by selenide, water dikinase: selD (CCORG_1469).
* Selenophosphoric acid <=> L-Selenocysteinyl-tRNA(Sec). L-Seryl-tRNA(Sec) + Selenophosphoric acid <=> L-Selenocysteinyl-tRNA(Sec) + Orthophosphate (R08219, EC 2.9.1.1). Catalysed by L-seryl-tRNA(Ser) seleniumtransferase: selA (CCORG_1536).
* Linoleate <=> Phosphatidylcholine. Phosphatidylcholine + H2O <=> 1-Acyl-sn-glycero-3-phosphocholine + Linoleate (R07064, EC 3.1.1.4). Catalysed by phospholipase A1/A2: pldA.
* Glutaminyl-tRNA <=> L-Glutamyl-tRNA(Gln). Glutaminyl-tRNA + L-Glutamate + Orthophosphate + ADP <=> L-Glutamyl-tRNA(Gln) + L-Glutamine + ATP + H2O (R03905, EC 6.3.5.7). Catalysed by aspartyl-tRNA(Asn)/glutamyl-tRNA(Gln) amidotransferase subunit A: gatA (CCORG_0459); aspartyl-tRNA(Asn)/glutamyl-tRNA(Gln) amidotransferase subunit B: gatB (CCORG_0968); aspartyl-tRNA(Asn)/glutamyl-tRNA(Gln) amidotransferase subunit C: gatC (CCORG_0269).
* 2',3'-Cyclic CMP <=> 3'-CMP. 2',3'-Cyclic CMP + H2O <=> 3'-CMP (R03929, EC 3.1.4.16). Catalysed by 2',3'-cyclic-nucleotide 2'-phosphodiesterase: CCORG_1140.
* 3'-CMP <=> Cytidine. 3'-CMP + H2O <=> Cytidine + Orthophosphate (R02370, EC 3.1.3.6). Catalysed by 5'/3'-nucleotidase: umpG.
* 5-Hydroxyindoleacetaldehyde <=> 5-Hydroxyindoleacetate. 5-Hydroxyindoleacetaldehyde + NAD+ + H2O <=> 5-Hydroxyindoleacetate + H+ + NADH (R04903, EC 1.2.1.3). Catalysed by aldehyde dehydrogenase (NAD+): aldB.
* L-Selenomethionine <=> Selenomethionyl-tRNA(Met). ATP + L-Selenomethionine + tRNA(Met) <=> AMP + Diphosphate + Selenomethionyl-tRNA(Met) (R04773, EC 6.1.1.10). Catalysed by methionyl-tRNA synthetase: metS (CCORG_1104).
* 2',3'-Cyclic GMP <=> Guanosine 3'-phosphate. 2',3'-Cyclic GMP + H2O <=> Guanosine 3'-phosphate (R05135, EC 3.1.4.16). Catalysed by 2',3'-cyclic-nucleotide 2'-phosphodiesterase: CCORG_1140.
* Guanosine 3'-phosphate <=> Guanosine. Guanosine 3'-phosphate + H2O <=> Guanosine + Orthophosphate (R02148, EC 3.1.3.6). Catalysed by 5'/3'-nucleotidase: umpG.
* trans-3-Chloroacrylic acid <=> trans-3-Chloroallyl aldehyde. trans-3-Chloroallyl aldehyde + H2O <=> trans-3-Chloroacrylic acid + 2 H+ (R05237, EC 1.2.1.3). Catalysed by aldehyde dehydrogenase (NAD+): aldB.
* cis-3-Chloroacrylic acid <=> cis-3-Chloroallyl aldehyde. cis-3-Chloroallyl aldehyde + H2O <=> cis-3-Chloroacrylic acid + 2 H+ (R05238, EC 1.2.1.3). Catalysed by aldehyde dehydrogenase (NAD+): aldB.
* Chloroacetic acid <=> Chloroacetaldehyde. Chloroacetaldehyde + NAD+ + H2O <=> Chloroacetic acid + NADH + H+ (R05286, EC 1.2.1.3). Catalysed by aldehyde dehydrogenase (NAD+): aldB.
* 1-(1-Alkenyl)-sn-glycero-3-phosphoethanolamine <=> O-1-Alk-1-enyl-2-acyl-sn-glycero-3-phosphoethanolamine. O-1-Alk-1-enyl-2-acyl-sn-glycero-3-phosphoethanolamine + H2O <=> 1-(1-Alkenyl)-sn-glycero-3-phosphoethanolamine + Carboxylate (R07379, EC 3.1.1.4). Catalysed by phospholipase A1/A2: pldA.
* L-Allothreonine <=> L-2-Amino-3-oxobutanoic acid. L-Allothreonine + NADP+ <=> L-2-Amino-3-oxobutanoic acid + NADPH + H+ (R10851, EC 1.1.1.381). Catalysed by 3-hydroxy acid dehydrogenase / malonic semialdehyde reductase: CCORG_0956.
* (S)-2-Aminobutanoate <=> 2-Oxobutanoate. (S)-2-Aminobutanoate + 2-Oxoglutarate <=> 2-Oxobutanoate + L-Glutamate (R10991, EC 2.6.1.42). Catalysed by branched-chain amino acid aminotransferase: ilvE.
* H. pylori KDO2-lipid IVA <=> Stearoyl-KDO2-lipid IVA. Octadecanoyl-[acyl-carrier protein] + H. pylori KDO2-lipid IVA <=> Stearoyl-KDO2-lipid IVA + Acyl-carrier protein (R12193, EC 2.3.1.-). Catalysed by Kdo2-lipid IVA lauroyltransferase/acyltransferase: waaM.
* Acyl-[acyl-carrier protein] <=> Acyl phosphate. Acyl-[acyl-carrier protein] + Orthophosphate <=> Acyl phosphate + Acyl-carrier protein (R12240, EC 2.3.1.274). Catalysed by phosphate acyltransferase: plsX (CCORG_0201).
* Acyl-[acyl-carrier protein] + Malonyl-[acyl-carrier protein] <=> 3-Oxoacyl-[acyl-carrier protein] + CO2 + Acyl-carrier protein (R02768, EC 2.3.1.179). Catalysed by 3-oxoacyl-[acyl-carrier-protein] synthase II: fabF.

[Other genes on the map]
* ccoN (CCORG_1448): cytochrome c oxidase CcoNOPQ, cbb3-type, subunit I [K00404; EC 7.1.1.9]
* ccoO (CCORG_1447): cytochrome c oxidase CcoNOPQ, cbb3-type, membrane-bound monoheme cytochrome c subunit II [K00405]
* ccoP (CCORG_1445): cytochrome c oxidase CcoNOPQ, cbb3-type, membrane-bound monoheme cytochrome c subunit III [K00406]
* ccoQ (CCORG_1446): cytochrome c oxidase CcoNOPQ, cbb3-type, subunit IV [K00407]
* petA (CCORG_0364): ubiquinol cytochrome c oxidoreductase PetABC, [2Fe-2S] subunit [K00411; EC 7.1.1.8]
* petB (CCORG_0365): ubiquinol cytochrome c oxidoreductase PetABC, cytochrome b subunit [K00412]
* petC (CCORG_0366): ubiquinol cytochrome c oxidoreductase PetABC, membrane-bound cytochrome c subunit [K00413]
* atpB (CCORG_0969): ATP synthase, F0 complex, a subunit [K02108]
* atpF (CCORG_1408): ATP synthase, F0 complex, b subunit [K02109]
* atpF' (CCORG_1409): ATP synthase, F0 complex, b' subunit [K02109]
* atpE (CCORG_0505): ATP synthase, F0 complex, c subunit [K02110]
* atpA (CCORG_1406): ATP synthase, F1 complex, alpha subunit [K02111; EC 7.1.2.2, 7.2.2.1]
* atpD (CCORG_1404): ATP synthase, F1 complex, beta subunit [K02112; EC 7.1.2.2, 7.2.2.1]
* atpH (CCORG_1407): ATP synthase, F1 complex, delta subunit [K02113]
* atpC (CCORG_1403): ATP synthase, F1 complex, epsilon subunit [K02114]
* atpG (CCORG_1405): ATP synthase, F1 complex, gamma subunit [K02115]
* waaC (CCORG_1225): heptosyltransferase I [K02841; EC 2.4.99.23]
* waaF (CCORG_1236): heptosyltransferase II [K02843; EC 2.4.99.24]
* CCORG_1235: glycosyltransferase, family 1 [K02844; EC 2.4.1.-]
* CCORG_1229: putative membrane protein [K02847; EC 2.4.99.26]
* waaQ (CCORG_1228): heptosyltransferase III [K02849; EC 2.4.99.25]
* CCORG_1234: glycosyltransferase, family 9 [K02849; EC 2.4.99.25]
* ftsI (CCORG_1178): cell division protein FtsI / penicillin-binding protein [K03587; EC 3.4.16.4]
* pbpA (CCORG_1165): penicillin-binding protein 1A [K05366; EC 2.4.99.28, 3.4.16.4]
* pbpB (CCORG_0867): penicillin-binding protein 1C [K05367; EC 2.4.99.28]
* mrdA (CCORG_0589): penicillin-binding protein 2 [K05515; EC 3.4.16.4]
* cccA (CCORG_0240): periplasmic monoheme cytochrome c553 [K08738]

[Modules complete in this genome]
* Lysine biosynthesis, DAP dehydrogenase pathway, aspartate => lysine (M00526)
* Valine/isoleucine biosynthesis, pyruvate => valine / 2-oxobutanoate => isoleucine (M00019)
* Serine biosynthesis, glycerate-3P => serine (M00020)
* Cysteine biosynthesis, serine => cysteine (M00021)
* Shikimate pathway, phosphoenolpyruvate + erythrose-4P => chorismate (M00022)
* Tryptophan biosynthesis, chorismate => tryptophan (M00023)
* Ornithine biosynthesis, glutamate => ornithine (M00028)
* Adenine ribonucleotide biosynthesis, IMP => ADP,ATP (M00049)
* Guanine ribonucleotide biosynthesis, IMP => GDP,GTP (M00050)
* Pyrimidine ribonucleotide biosynthesis, UMP => UDP/UTP,CDP/CTP (M00052)
* Cytochrome c oxidase, cbb3-type (M00156)
* Deoxyribonucleotide biosynthesis, ADP/GDP/CDP/UDP => dATP/dGTP/dCTP/dUTP (M00053)
* CMP-KDO biosynthesis, ribulose-5P => CMP-KDO (M00063)
* ADP-LDmanHep biosynthesis, sedoheptulose-7P => ADP-LDmanHep (M00064)
* NADH:quinone oxidoreductase, prokaryotes (M00144)
* Citrate cycle, first carbon oxidation, oxaloacetate => 2-oxoglutarate (M00010)
* Glycolysis, core module involving three-carbon compounds (M00002)
* Gluconeogenesis, oxaloacetate => fructose-6P (M00003)
* PRPP biosynthesis, ribose-5P => PRPP (M00005)
* Pentose phosphate pathway, non-oxidative phase, fructose-6P => ribose-5P (M00007)
* Proline biosynthesis, glutamate => proline (M00015)
* Threonine biosynthesis, aspartate => homoserine => threonine (M00018)
* Coenzyme A biosynthesis, pantothenate => CoA (M00120)
* Heme biosynthesis, plants and bacteria, glutamate => heme (M00121)
* Cytochrome bc1 complex respiratory unit (M00151)
* Dissimilatory nitrate reduction, nitrate => ammonia (M00530)
* Isoleucine biosynthesis, threonine => 2-oxobutanoate => isoleucine (M00570)
* F-type ATPase, prokaryotes and chloroplasts (M00157)
* Phosphate acetyltransferase-acetate kinase pathway, acetyl-CoA => acetate (M00579)
* Leucine biosynthesis, 2-oxoisovalerate => 2-oxoisocaproate (M00432)
* Fatty acid biosynthesis, initiation (M00082)
* Fatty acid biosynthesis, elongation (M00083)
* Pyruvate oxidation, pyruvate => acetyl-CoA (M00307)
* Phosphatidylethanolamine (PE) biosynthesis, PA => PS => PE (M00093)
* Arginine biosynthesis, ornithine => arginine (M00844)
* Molybdenum cofactor biosynthesis, GTP => molybdenum cofactor (M00880)
* Menaquinone biosynthesis, modified futalosine pathway (M00931)
* UDP-GlcNAc biosynthesis, prokaryotes, Fru-6P => UDP-GlcNAc (M00909)
* Thiamine salvage pathway, HMP/HET => TMP (M00899)
* UDP-MurNAc biosynthesis, Fru-6P => UDP-MurNAc (M00995)
* PreQ1 biosynthesis, GTP => 7-Aminomethyl-7-deazaguanine (M00988)
* UDP-GlcA/GalA biosynthesis, UDP-Glc => UDP-GlcA => UDP-GalA (M00999)
* UDP-BacNAc4NAc biosynthesis, UDP-GlcNAc => UDP-BacNAc4NAc (M01010)
